One subsystem of Path2Models BMID000000141380, a genome-scale metabolic model of Granulicella tundricola MP5ACTX9: 3 reactions and 2 genes.
The model assigns no subsystems; reactions are grouped by the KEGG pathway of their KEGG reaction, so a group may be only a fragment of its pathway. Arrows are two-way because the pipeline did not curate directions.

- CoA + 5-methyl-3-oxo-4-hexenoyl-CoA <-> acetyl-CoA(4-) + 3-methylbut-2-enoyl-CoA in the intracellular. 3-methylcrotonyl-CoA:acetyl-CoA C-acyltransferase (EC 2.3.1.16), encoded by AciX9_2142.
- CoA + 7-methyl-3-oxooct-6-enoyl-CoA OK <-> acetyl-CoA(4-) + 5-methylhex-4-enoyl-CoA in the intracellular. 7-methyl-3-oxo-6-octenoyl-CoA:acetyl-CoA C-acyltransferase (EC 2.3.1.-, 2.3.1.16), encoded by AciX9_2142.
- 4 H(+) + acetate + 7-methyl-3-oxooct-6-enoyl-CoA OK <-> 4 H(+) + 3-hydroxy-3-(4-methylpent-3-en-1-yl)glutaryl-CoA(5-) in the intracellular. 3-hydroxy-3-(4-methylpent-3-en-1-yl)glutaryl-CoA acetate-lyase (7-methyl-3-oxooct-6-enoyl-CoA-forming) (EC 4.1.3.26, 4.1.3.4), encoded by AciX9_1108.

Subsystem: Geraniol degradation